# Cardiolipin Biosynthesis CL(16:0/18:0/18:1(9Z)/18:1(9Z)) (SMP0068579, PW069592)

Organism: Mus musculus
Category: Metabolic

## Summary
Cardiolipin (CL) is an important component of the inner mitochondrial membrane where it constitutes about 20% of the total lipid composition. It is essential for the optimal function of numerous enzymes that are involved in mitochondrial energy metabolism (Wikipedia). Cardiolipin biosynthesis occurs mainly in the mitochondria, but there also exists an alternative synthesis route for CDP-diacylglycerol that takes place in the endoplasmic reticulum. This second route may supplement this pathway. All membrane-localized enzymes are coloured dark green in the image. First, dihydroxyacetone phosphate (or glycerone phosphate) from glycolysis is used by the cytosolic enzyme glycerol-3-phosphate dehydrogenase [NAD(+)] to synthesize sn-glycerol 3-phosphate. Second, the mitochondrial outer membrane enzyme glycerol-3-phosphate acyltransferase esterifies an acyl-group to the sn-1 position of sn-glycerol 3-phosphate to form 1-acyl-sn-glycerol 3-phosphate (lysophosphatidic acid or LPA). Third, the enzyme 1-acyl-sn-glycerol-3-phosphate acyltransferase converts LPA into phosphatidic acid (PA or 1,2-diacyl-sn-glycerol 3-phosphate) by esterifying an acyl-group to the sn-2 position of the glycerol backbone. PA is then transferred to the inner mitochondrial membrane to continue cardiolipin synthesis. Fourth, magnesium-dependent phosphatidate cytidylyltransferase catalyzes the conversion of PA into CDP-diacylglycerol. Fifth, CDP-diacylglycerol--glycerol-3-phosphate 3-phosphatidyltransferase synthesizes phosphatidylglycerophosphate (PGP). Sixth, phosphatidylglycerophosphatase and protein-tyrosine phosphatase dephosphorylates PGP to form phosphatidylglycerol (PG). Last, cardiolipin synthase catalyzes the synthesis of cardiolipin by transferring a phosphatidyl group from a second CDP-diacylglycerol to PG. It requires a divalent metal cation cofactor.

## Reactions and transport
1. NADH + Dihydroxyacetone phosphate + Hydrogen Ion => NAD + Glycerol 3-phosphate; enzyme: Glycerol-3-phosphate dehydrogenase [NAD(+)], cytoplasmic (Gpd1)
2. Palmityl-CoA + Glycerol 3-phosphate => Coenzyme A + LPA(16:0/0:0); enzyme: Glycerol-3-phosphate acyltransferase 1, mitochondrial (Gpam)
3. Stearoyl-CoA + LPA(16:0/0:0) => Coenzyme A + PA(16:0/18:0); enzyme: 1-acyl-sn-glycerol-3-phosphate acyltransferase epsilon (Agpat5)
4. Transport: PA(16:0/18:0) [Mitochondrial Outer Membrane] => PA(16:0/18:0) [Mitochondrial Inner Membrane]
5. Cytidine triphosphate + PA(16:0/18:0) => CDP-DG(16:0/18:0) + Pyrophosphate; enzyme: Phosphatidate cytidylyltransferase 2 (Cds2); EC 2.7.7.41
6. CDP-DG(16:0/18:0) + Glycerol 3-phosphate => Cytidine monophosphate + PGP(16:0/18:0); enzyme: CDP-diacylglycerol--glycerol-3-phosphate 3-phosphatidyltransferase, mitochondrial (Pgs1); EC 2.7.8.5
7. Water + PGP(16:0/18:0) => PG(16:0/18:0) + Phosphate; enzyme: Phosphatidylglycerophosphatase and protein-tyrosine phosphatase 1 (Ptpmt1)
8. CDP-DG(18:1(9Z)/18:1(9Z)) + PG(16:0/18:0) => Cytidine monophosphate + CL(16:0/18:0/18:1(9Z)/18:1(9Z)); enzyme: Cardiolipin synthase (CMP-forming) (Crls1)

## Linked pathways
Glycolysis via Dihydroxyacetone phosphate

## Proteins
Glycerol-3-phosphate acyltransferase 1, mitochondrial (Gpam, Q61586); Phosphatidylglycerophosphatase and protein-tyrosine phosphatase 1 (Ptpmt1, Q66GT5); CDP-diacylglycerol--glycerol-3-phosphate 3-phosphatidyltransferase, mitochondrial (Pgs1, Q8BHF7); Phosphatidate cytidylyltransferase 2 (Cds2, Q99L43); 1-acyl-sn-glycerol-3-phosphate acyltransferase epsilon (Agpat5, Q9D1E8); Cardiolipin synthase (CMP-forming) (Crls1, Q80ZM8); Glycerol-3-phosphate dehydrogenase [NAD(+)], cytoplasmic (Gpd1, P13707)

## Metabolites
CDP-DG(16:0/18:0); CDP-DG(18:1(9Z)/18:1(9Z)); CL(16:0/18:0/18:1(9Z)/18:1(9Z)); Coenzyme A; Cytidine monophosphate; Cytidine triphosphate; Dihydroxyacetone phosphate; Glycerol 3-phosphate; Hydrogen Ion; LPA(16:0/0:0); NAD; NADH; PA(16:0/18:0); PG(16:0/18:0); PGP(16:0/18:0); Palmityl-CoA; Phosphate; Pyrophosphate; Stearoyl-CoA; Water